One subsystem of Gut microbiome atlas model msp_0578, a genome-scale metabolic model of [Clostridium] sp. CAG:269 (metagenomic species pangenome msp_0578): 9 reactions.
The model file names no subsystems; reactions are grouped by the subsystem or pathway that their identifiers have in BiGG, VMH, KEGG or MetaCyc, so a group may be only a fragment of its pathway.

- H2O + N-acetyl-LL-2,6-diaminopimelate -> Acetate + LL-2,6-Diaminopimelate in the cytosol. N6-Acetyl-LL-2,6-diaminoheptanedioate amidohydrolase (EC 3.5.1.47), no gene assigned.
- LL-2,6-Diaminopimelate <-> meso-2,6-Diaminopimelate in the cytosol. LL-2,6-Diaminoheptanedioate 2-epimerase (EC 5.1.1.7), no gene assigned.
- H+ + meso-2,6-Diaminopimelate -> CO2 + L-Lysine in the cytosol. meso-2,6-Diaminoheptanedioate carboxy-lyase (EC 4.1.1.20), no gene assigned.
- ATP + meso-2,6-Diaminopimelate + UDP-N-acetylmuramoyl-L-alanyl-D-glutamate -> ADP + Phosphate + H+ + UDP-N-acetylmuramoyl-L-alanyl-D-gamma-glutamyl-meso-2-6-diaminopimelate in the cytosol. UDP-N-acetylmuramoyl-L-alanyl-D-glutamate:meso-2,6- (EC 6.3.2.13), no gene assigned.
- ATP + Ala-Ala + UDP-N-acetylmuramoyl-L-alanyl-D-gamma-glutamyl-meso-2-6-diaminopimelate -> ADP + Phosphate + H+ + UDP-N-acetylmuramoyl-L-alanyl-D-glutamyl-6-carboxy-L-lysyl-D-alanyl- D-alanine in the cytosol. UDP-N-acetylmuramoyl-L-alanyl-D-glutamyl-meso-2,6- (EC 6.3.2.10, 6.3.2.15), no gene assigned.
- NAD + tetrahydrodipicolinate <-> NADH + H+ + Dihydrodipicolinate in the cytosol. 2,3,4,5-Tetrahydrodipicolinate:NAD+ oxidoreductase (EC 1.3.1.26), no gene assigned.
- NADP + tetrahydrodipicolinate <-> NADPH + H+ + Dihydrodipicolinate in the cytosol. 2,3,4,5-Tetrahydrodipicolinate:NADP+ oxidoreductase (EC 1.3.1.26), no gene assigned.
- H2O + Acetyl-CoA + tetrahydrodipicolinate <-> CoA + L-2-Acetamido-6-oxopimelate in the cytosol. Acetyl-CoA:L-2,3,4,5-tetrahydrodipicolinate N2-acetyltransferase (EC 2.3.1.89), no gene assigned.
- 2-Oxoglutarate + N-acetyl-LL-2,6-diaminopimelate <-> L-Glutamate + L-2-Acetamido-6-oxopimelate in the cytosol. Acetyl-L,L-diaminopimelate aminotransferase (EC 2.6.1.-), no gene assigned.

Subsystem: Lysine biosynthesis